One subsystem of 1321939.6 (emmamglass/Bacterial_Pathogens_GENRE_Database), a genome-scale metabolic model of Helicobacter pylori UM037: 61 reactions and 58 genes.
The model file names no subsystems; reactions are grouped by the subsystem or pathway that their identifiers have in BiGG, VMH, KEGG or MetaCyc, so a group may be only a fragment of its pathway.
Identifiers like syf:Synpcc7942_2454 are KEGG genes, often of other species, which seem to stand in for this genome's matching genes.

1. Diphosphate 5-Phospho-Alpha-D-Ribosyltransferase, EC 2.4.2.22, 2.4.2.7, 2.4.2.8
   Guanine + PRPP -> GMP + PPi + H+  (cytosol)
   Genes: syf:Synpcc7942_2454 or hpa:HPAG1_0551 or hpyi:K750_06130

2. 5'-AMP nucleotidase, EC 3.1.3.5
   H2O + GMP <-> Guanosine + Phosphate  (cytosol)
   Genes: hpyi:K750_04295 or tki:TKV_c02870 or tnr:Thena_1171

3. Inosine-5'-Phosphate:Nadp+ Oxidoreductase (Aminating), EC 1.6.6.8, 1.7.1.7
   NADPH + 2 H+ + GMP -> NADP + NH3 + IMP  (cytosol)
   Genes: hpyi:K750_04675

4. 5'-AMP nucleotidase, EC 3.1.3.5, 3.1.3.99
   IMP + H2O <-> Inosine + Phosphate  (cytosol)
   Genes: hpyi:K750_04295 or tki:TKV_c02870 or tnr:Thena_1171

5. IMP dehydrogenase, EC 1.1.1.205
   H2O + NAD + IMP <-> NADH + H+ + XMP  (cytosol)
   Genes: hpyi:K750_04790

6. Xanthosine 5'-Phosphate Phosphohydrolase, EC 3.1.3.5
   XMP + H2O -> Xanthosine + Phosphate  (cytosol)
   Genes: hpyi:K750_04295 or tki:TKV_c02870 or tnr:Thena_1171

7. Gmp Synthetase, EC 6.3.4.1, 6.3.5.2
   ATP + NH3 + XMP -> PPi + AMP + 3 H+ + GMP  (cytosol)
   Genes: hpyi:K750_06800

8. Guanylate Kinase, EC 2.7.4.8
   ATP + H+ + GMP <-> ADP + GDP  (cytosol)
   Genes: hpyi:K750_03185

9. GMP synthase, EC 6.3.5.2
   H2O + ATP + L-Glutamine + XMP -> PPi + AMP + L-Glutamate + 3 H+ + GMP  (cytosol)
   Genes: hpyi:K750_06800

10. ADENYLOSUCCINATE-SYNTHASE-RXN, EC 6.3.4.4
   GTP + L-Aspartate + IMP -> Phosphate + GDP + 2 H+ + Adenylosuccinate  (cytosol)
   Genes: hpyi:K750_07220

11. 6-N-(1,2-dicarboxyethyl)AMP AMP-lyase, EC 4.3.2.2
   Adenylosuccinate <-> AMP + Fumarate  (cytosol)
   Genes: hpyi:K750_07160

12. 6-N-(1,2-Dicarboxyethyl)Amp Amp-Lyase, EC 4.3.2.2
   SAICAR <-> Fumarate + AICAR  (cytosol)
   Genes: hpyi:K750_07160

13. 1-(5'-Phosphoribosyl)-5-Amino-4-Imidazolecarboxamide:Pyrophosphate Phosphoribosyltransferase, EC 2.4.2.7
   5-Amino-4-imidazolecarboxyamide + PRPP -> AICAR + PPi + H+  (cytosol)
   Genes: syf:Synpcc7942_2454 or hpa:HPAG1_0551

14. Adenylokinase, EC 2.7.4.3
   ATP + AMP + H+ <-> 2 ADP  (cytosol)
   Genes: hpyi:K750_05385

15. Sulfate Adenylyltransferase, EC 2.7.7.4
   APS + PPi -> Sulfate + ATP  (cytosol)
   Genes: pmob:HG718_01310 or ahu:A6A40_03165 or ccoi:YSU_00810 or aol:S58_11700 or bra:BRADO1063 or fla:SY85_11130

16. Adenylylsulfate Kinase, EC 2.7.1.25
   ATP + APS <-> 3-phosphoadenylylsulfate + ADP + H+  (cytosol)
   Genes: pmob:HG718_01310 or ahu:A6A40_03165 or aol:S58_11700 or bra:BRADO1063

17. AMP polynucleotidylexotransferase, EC 2.7.7.19, 2.7.7.48, 2.7.7.6
   PPi -> ATP  (cytosol)
   Genes: hpyi:K750_01970 or hpyi:K750_02455 or heo:C694_03985

18. Gtp:Rna Guanylyltransferase (Dna-Directed), EC 2.7.7.48, 2.7.7.6
   PPi -> GTP  (cytosol)
   Genes: hpyi:K750_01970 or hpyi:K750_02455 or heo:C694_03985

19. Deoxyadenosine 5'-Triphosphate:Dna Deoxynucleotidyltransferase (Dna-Directed), EC 2.7.7.7
   PPi -> dATP  (cytosol)
   Genes: hpyi:K750_06030 or hpyi:K750_00825 or hpyi:K750_02300 or bpf:BpOF4_08055 or hca:HPPC18_02110 or sta:STHERM_c22350 or hpa:HPAG1_1455 or hpyi:K750_03990 or rub:GBA63_16850 or rgn:RGna_12450 or hpyi:K750_02205 or hpyi:K750_09020 or hpyi:K750_00480

20. Dadp Phosphotransferase, EC 2.7.4.6
   ATP + dADP <-> ADP + dATP  (cytosol)
   Genes: hpa:HPAG1_0192

21. Deoxyguanosine 5'-Triphosphate:Dna Deoxynucleotidyltransferase (Dna-Directed), EC 2.7.7.7
   PPi -> dGTP  (cytosol)
   Genes: hpyi:K750_06030 or hpyi:K750_00825 or hpyi:K750_02300 or bpf:BpOF4_08055 or hca:HPPC18_02110 or sta:STHERM_c22350 or hpa:HPAG1_1455 or hpyi:K750_03990 or rub:GBA63_16850 or rgn:RGna_12450 or hpyi:K750_02205 or hpyi:K750_09020 or hpyi:K750_00480

22. Dgdp Phosphotransferase, EC 2.7.4.6
   ATP + dGDP <-> ADP + dGTP  (cytosol)
   Genes: hpa:HPAG1_0192

23. 3.6.4.9-RXN, EC 3.6.1.15, 3.6.1.3, 3.6.1.5
   H2O + ATP -> ADP + Phosphate + H+  (cytosol)
   Genes: hpyi:K750_01005 or ddt:AAY81_02065 or mmet:MCMEM_1767 or hpyi:K750_03445

24. Allantoinase, EC 3.5.2.5
   (S)-(+)-allantoin + H2O -> Allantoate + H+  (cytosol)
   Genes: elq:Ga0102493_11601

25. 2'-Deoxyguanosine 5'-monophosphate phosphohydrolase, EC 3.1.3.5
   dGMP + H2O -> Deoxyguanosine + Phosphate  (cytosol)
   Genes: hsd:SD1D_2073 or hpyi:K750_04295 or tki:TKV_c02870 or tnr:Thena_1171

26. 2'-Deoxyguanosine 5'-diphosphate:oxidized-thioredoxin, EC 1.17.4.1
   GDP + trdrd <-> dGDP + H2O + trdox  (cytosol)
   Genes: hpyi:K750_07050 or hpyi:K750_05690

27. Dgmp Phosphotransferase, EC 2.7.4.12, 2.7.4.8
   ATP + H+ + dGMP <-> ADP + dGDP  (cytosol)
   Genes: hpyi:K750_03185

28. 2'-Deoxyadenosine 5'-diphosphate:oxidized-thioredoxin, EC 1.17.4.1
   ADP + trdrd <-> H2O + dADP + trdox  (cytosol)
   Genes: hpyi:K750_07050 or hpyi:K750_05690

29. Atp:Damp Phosphotransferase, EC 2.7.4.11, 2.7.4.3
   dAMP + ATP + H+ <-> dADP + ADP  (cytosol)
   Genes: hpyi:K750_05385

30. Polyribonucleotide:Phosphate Guanylyltransferase, EC 2.7.7.8
   Phosphate -> GDP  (cytosol)
   Genes: hpyi:K750_02380

31. Polyribonucleotide:Phosphate Adenylyltransferase, EC 2.7.7.8
   Phosphate -> ADP  (cytosol)
   Genes: hpyi:K750_02380

32. 5'-Nucleotidase, EC 3.1.3.5
   H2O + AMP -> Adenosine + Phosphate  (cytosol)
   Genes: hpyi:K750_04295 or tki:TKV_c02870 or tnr:Thena_1171

33. Purine Nucleoside Phosphorylase, EC 2.4.2.1
   Phosphate + Adenosine <-> Adenine + Ribose 1-phosphate  (cytosol)
   Genes: ssg:Selsp_0827 or hpyi:K750_02545

34. ADENPRIBOSYLTRAN-RXN, EC 2.4.2.7, 2.4.2.8
   PRPP + Adenine -> PPi + AMP + H+  (cytosol)
   Genes: syf:Synpcc7942_2454 or hpa:HPAG1_0551

35. Deoxyadenosine:orthophosphate ribosyltransferase, EC 2.4.2.1
   Adenine + deoxyribose-1-phosphate -> Phosphate + Deoxyadenosine  (cytosol)
   Genes: ssg:Selsp_0827 or hpyi:K750_02545

36. ATP:deoxyadenosine 5'-phosphotransferase, EC 2.7.1.76
   ATP + Deoxyadenosine <-> ADP + H+ + dAMP  (cytosol)

37. 2'-Deoxyadenosine 5'-monophosphate phosphohydrolase, EC 3.1.3.5
   H2O + dAMP -> Deoxyadenosine + Phosphate  (cytosol)
   Genes: hsd:SD1D_2073 or hpyi:K750_04295 or tki:TKV_c02870 or tnr:Thena_1171

38. Inosine:Phosphate Alpha-D-Ribosyltransferase, EC 2.4.2.1, 2.4.2.15
   HYXN + Ribose 1-phosphate -> Phosphate + Inosine  (cytosol)
   Genes: ssg:Selsp_0827 or hpyi:K750_02545

39. Xanthosine:Orthophosphate Ribosyltransferase, EC 2.4.2.-, 2.4.2.1
   XAN + Ribose 1-phosphate -> Phosphate + Xanthosine  (cytosol)
   Genes: ssg:Selsp_0827 or hpyi:K750_02545

40. Purine Nucleoside Phosphorylase, EC 2.4.2.1, 2.4.2.15
   Guanine + Ribose 1-phosphate -> Phosphate + Guanosine  (cytosol)
   Genes: ssg:Selsp_0827 or hpyi:K750_02545

41. APS:ATP adenylyltransferase, EC 2.7.7.53
   ATP + APS -> AppppA + Sulfate + H+  (cytosol)
   Genes: trl:A3L10_05800 or hpyi:K750_06160

42. ADP:ATP adenylyltransferase, EC 2.7.7.53
   ATP + ADP -> Phosphate + H+ + AppppA  (cytosol)
   Genes: trl:A3L10_05800 or hpyi:K750_06160

43. Xmp:Pyrophosphate Phosphoribosyltransferase, EC 2.4.2.22, 2.4.2.8
   XAN + PRPP -> PPi + H+ + XMP  (cytosol)
   Genes: hpyi:K750_06130

44. 2',3'-Cyclic GMP 3'-nucleotidohydrolase, EC 3.1.4.16
   2',3'-Cyclic GMP + H2O <-> Gp + H+  (cytosol)
   Genes: hpyi:K750_09465 or tki:TKV_c02870

45. 3'-nucleotidase (GMP), EC 3.1.3.6
   H2O + Gp -> Phosphate + Guanosine  (cytosol)
   Genes: hpyi:K750_09465 or tki:TKV_c02870

46. 2',3'-Cyclic AMP 3'-nucleotidohydrolase, EC 3.1.4.16
   2',3'-Cyclic AMP + H2O <-> 3'-AMP + H+  (cytosol)
   Genes: hpyi:K750_09465 or tki:TKV_c02870

47. 3'-Adenosine monophosphate phosphohydrolase, EC 3.1.3.6
   H2O + 3'-AMP -> Phosphate + Adenosine  (cytosol)
   Genes: hpyi:K750_09465 or tki:TKV_c02870

48. Phosphoribosylglycinamide Synthetase, EC 6.3.4.13
   5-Phosphoribosylamine + ATP + Glycine -> GAR + ADP + Phosphate + H+  (cytosol)
   Genes: hpyi:K750_02360

49. Deoxyguanosine:orthophosphate ribosyltransferase, EC 2.4.2.1, 2.4.2.4
   deoxyribose-1-phosphate + Guanine -> Phosphate + Deoxyguanosine  (cytosol)
   Genes: ssg:Selsp_0827 or hpyi:K750_02545

50. Deoxyinosine:orthophosphate ribosyltransferase, EC 2.4.2.1, 2.4.2.4
   HYXN + deoxyribose-1-phosphate -> Deoxyinosine + Phosphate  (cytosol)
   Genes: ssg:Selsp_0827 or hpyi:K750_02545

51. Adenylate Cyclase, Nucleus, EC 4.6.1.1
   ATP -> cAMP + PPi + H+  (cytosol)
   Genes: oni:Osc7112_4342 or lep:Lepto7376_4199

52. Adenosine 3',5'-Phosphate 5'-Nucleotidohydrolase, Nucleus, EC 3.1.4.17, 3.1.4.53
   H2O + cAMP -> AMP + H+  (cytosol)
   Genes: nga:Ngar_c25140

53. Guanylate Cyclase, Nucleus, EC 4.6.1.1, 4.6.1.2
   GTP -> cGMP + PPi + H+  (cytosol)
   Genes: oni:Osc7112_4342 or lep:Lepto7376_4199

54. Gtp Diphosphokinase, EC 2.7.6.5
   ATP + GTP <-> AMP + 2 H+ + Guanosine 5'-triphosphate,3'-diphosphate  (cytosol)
   Genes: hpyi:K750_06385

55. Guanosine-5'-Triphosphate,3'-Diphosphate Pyrophosphatase, EC 3.6.1.11, 3.6.1.40
   Guanosine 5'-triphosphate,3'-diphosphate + H2O -> Guanosine 3',5'-bis(diphosphate) + Phosphate + H+  (cytosol)
   Genes: hpyi:K750_08855 or hpm:HPSJM_01505

56. Guanosine-3',5'-bis(diphosphate) 3'-pyrophosphohydrolase, EC 3.1.7.2
   H2O + Guanosine 3',5'-bis(diphosphate) -> PPi + GDP  (cytosol)
   Genes: hpyi:K750_06385

57. Adp-Ribose Pyrophosphatase, EC 3.6.1.-, 3.6.1.13, 3.6.1.21
   ADPribose + H2O -> AMP + 2 H+ + ribose-5-phosphate  (cytosol)
   Genes: ndo:DDD_3093

58. ATP:IDP phosphotransferase, EC 2.7.4.6
   IDP + ATP <-> ITP + ADP  (cytosol)
   Genes: hpa:HPAG1_0192

59. ATP:ADP phosphatransferase
   ->
   Genes: hpa:HPAG1_0192 Closed in the default model.

60. Gdp Phosphotransferase, EC 2.7.4.6
   ATP + GDP <-> ADP + GTP  (cytosol)
   Genes: hpa:HPAG1_0192

61. Atp:Didp Phosphotransferase, EC 2.7.4.6
   dIDP + ATP <-> dITP + ADP  (cytosol)
   Genes: hpa:HPAG1_0192

Genes: syf:Synpcc7942_2454, hpa:HPAG1_0551, hpyi:K750_06130, hpyi:K750_05385, pmob:HG718_01310, ahu:A6A40_03165, ccoi:YSU_00810, aol:S58_11700, bra:BRADO1063, fla:SY85_11130, hpyi:K750_07160, hpyi:K750_08855, hpm:HPSJM_01505, hpyi:K750_01970, hpyi:K750_02455, heo:C694_03985, hpyi:K750_06030, hpyi:K750_00825, hpyi:K750_02300, bpf:BpOF4_08055, hca:HPPC18_02110, sta:STHERM_c22350, hpa:HPAG1_1455, hpyi:K750_03990, rub:GBA63_16850, rgn:RGna_12450, hpyi:K750_02205, hpyi:K750_09020, hpyi:K750_00480, hpyi:K750_01005, ddt:AAY81_02065, mmet:MCMEM_1767, hpyi:K750_03445, elq:Ga0102493_11601, hsd:SD1D_2073, hpyi:K750_04295, tki:TKV_c02870, tnr:Thena_1171, hpyi:K750_07050, hpyi:K750_05690, hpyi:K750_02380, trl:A3L10_05800, hpyi:K750_06160, hpyi:K750_06800, hpyi:K750_09465, hpyi:K750_04675, hpyi:K750_02360, ssg:Selsp_0827, hpyi:K750_02545, oni:Osc7112_4342, lep:Lepto7376_4199, hpyi:K750_04790, hpyi:K750_03185, hpyi:K750_06385, ndo:DDD_3093, hpyi:K750_07220, nga:Ngar_c25140, hpa:HPAG1_0192

Subsystem: Purine metabolism